Pathway: Biosynthesis of amino acids - Staphylococcus edaphicus
KEGG pathway seda01230
Organism: Staphylococcus edaphicus (Prokaryotes > Bacteria > Bacilli > Staphylococcus)
Projected from a reference pathway through KEGG orthologs, so not all of it need apply to this organism.
Class: Pathway map

This map presents a modular architecture of the biosynthesis pathways of twenty amino acids, which may be viewed as consisting of the core part and its extensions. The core part is the KEGG module for conversion of three-carbon compounds from glyceraldehyde-3P to pyruvate, together with the pathways around serine and glycine. This KEGG module is the most conserved one in the KEGG MODULE database and is found in almost all the completely sequenced genomes. The extensions are the pathways containing the reaction modules RM001, RM033, RM032, and RM002 for biosynthesis of branched-chain amino acids (left) and basic amino acids (bottom), and the pathways for biosynthesis of histidine and aromatic amino acids (top right). It is interesting to note that the so-called essential amino acids that cannot be synthesized in human and other organisms generally appear in these extensions. Furthermore, the bottom extension of basic amino acids appears to be most divergent containing multiple pathways for lysine biosynthesis and multiple gene sets for arginine biosynthesis.

Valine/isoleucine biosynthesis, pyruvate => valine / 2-oxobutanoate => isoleucine (module M00019, complete in this genome):
Step 1: Pyruvate => (S)-2-Acetolactate. (S)-2-Acetolactate + CO2 <=> 2 Pyruvate (R00226, EC 2.2.1.6). Catalysed by acetolactate synthase I/II/III large subunit: ilvB (MNY58_04415); acetolactate synthase I/III small subunit: ilvN (MNY58_04410).
Step 2: (S)-2-Acetolactate <=> 3-Hydroxy-3-methyl-2-oxobutanoic acid (R05071, EC 1.1.1.86). Catalysed by ketol-acid reductoisomerase: ilvC (MNY58_04405).
Step 3: 3-Hydroxy-3-methyl-2-oxobutanoic acid => (R)-2,3-Dihydroxy-3-methylbutanoate. (R)-2,3-Dihydroxy-3-methylbutanoate + NADP+ <=> 3-Hydroxy-3-methyl-2-oxobutanoic acid + NADPH + H+ (R04440, EC 1.1.1.86). Catalysed by ketol-acid reductoisomerase: ilvC.
* Alternative to steps 2-3: (S)-2-Acetolactate => (R)-2,3-Dihydroxy-3-methylbutanoate. (R)-2,3-Dihydroxy-3-methylbutanoate + NADP+ <=> (S)-2-Acetolactate + NADPH + H+ (R04439, EC 1.1.1.86). Catalysed by ketol-acid reductoisomerase: ilvC.
Step 4: (R)-2,3-Dihydroxy-3-methylbutanoate => 3-Methyl-2-oxobutanoic acid. (R)-2,3-Dihydroxy-3-methylbutanoate <=> 3-Methyl-2-oxobutanoic acid + H2O (R04441, EC 4.2.1.9). Catalysed by dihydroxy-acid dehydratase: ilvD (MNY58_04420), ilvD (MNY58_12420).
Step 5: 3-Methyl-2-oxobutanoic acid <=> L-Valine. L-Valine + 2-Oxoglutarate <=> 3-Methyl-2-oxobutanoic acid + L-Glutamate (R01214, EC 2.6.1.42). Catalysed by branched-chain amino acid aminotransferase: MNY58_11630.
Step 6: New starting compound: 2-Oxobutanoate => (S)-2-Aceto-2-hydroxybutanoate. Pyruvate + 2-Oxobutanoate <=> (S)-2-Aceto-2-hydroxybutanoate + CO2 (R08648, EC 2.2.1.6). Catalysed by acetolactate synthase I/II/III large subunit: ilvB; acetolactate synthase I/III small subunit: ilvN.
Step 7: (S)-2-Aceto-2-hydroxybutanoate <=> (R)-3-Hydroxy-3-methyl-2-oxopentanoate (R05069, EC 1.1.1.86). Catalysed by ketol-acid reductoisomerase: ilvC.
Step 8: (R)-3-Hydroxy-3-methyl-2-oxopentanoate => (R)-2,3-Dihydroxy-3-methylpentanoate. (R)-2,3-Dihydroxy-3-methylpentanoate + NADP+ <=> (R)-3-Hydroxy-3-methyl-2-oxopentanoate + NADPH + H+ (R05068, EC 1.1.1.86). Catalysed by ketol-acid reductoisomerase: ilvC.
Step 9: (R)-2,3-Dihydroxy-3-methylpentanoate => (S)-3-Methyl-2-oxopentanoic acid. (R)-2,3-Dihydroxy-3-methylpentanoate <=> (S)-3-Methyl-2-oxopentanoic acid + H2O (R05070, EC 4.2.1.9). Catalysed by dihydroxy-acid dehydratase: ilvD.
Step 10: (S)-3-Methyl-2-oxopentanoic acid <=> L-Isoleucine. L-Isoleucine + 2-Oxoglutarate <=> (S)-3-Methyl-2-oxopentanoic acid + L-Glutamate (R02199, EC 2.6.1.42). Catalysed by branched-chain amino acid aminotransferase: MNY58_11630.

Methionine biosynthesis, aspartate => homoserine => methionine (module M00017, complete in this genome):
Step 1: L-Aspartate => 4-Phospho-L-aspartate. ATP + L-Aspartate <=> ADP + 4-Phospho-L-aspartate (R00480, EC 2.7.2.4). Catalysed by aspartate kinase: MNY58_07590.
Step 2: 4-Phospho-L-aspartate => L-Aspartate 4-semialdehyde. L-Aspartate 4-semialdehyde + Orthophosphate + NADP+ <=> 4-Phospho-L-aspartate + NADPH + H+ (R02291, EC 1.2.1.11). Catalysed by aspartate-semialdehyde dehydrogenase: MNY58_07585.
Step 3: L-Aspartate 4-semialdehyde => L-Homoserine. L-Homoserine + NAD+ <=> L-Aspartate 4-semialdehyde + NADH + H+ (R01773, EC 1.1.1.3). Catalysed by homoserine dehydrogenase: MNY58_07970. Alternatively: L-Homoserine + NADP+ <=> L-Aspartate 4-semialdehyde + NADPH + H+ (R01775, EC 1.1.1.3). Catalysed by homoserine dehydrogenase: MNY58_07970.
Step 4: L-Homoserine => O-Succinyl-L-homoserine. Succinyl-CoA + L-Homoserine <=> CoA + O-Succinyl-L-homoserine (R01777, EC 2.3.1.46). Catalysed by homoserine O-acetyltransferase/O-succinyltransferase: MNY58_00060.
Step 5: O-Succinyl-L-homoserine => L-Cystathionine. O-Succinyl-L-homoserine + L-Cysteine <=> L-Cystathionine + Succinate (R03260, EC 2.5.1.48). Catalysed by cystathionine gamma-synthase: MNY58_13280.
Step 6: From the product of step 3: L-Homoserine => O-Phospho-L-homoserine. ATP + L-Homoserine <=> ADP + O-Phospho-L-homoserine (R01771, EC 2.7.1.39). Catalysed by homoserine kinase: thrB (MNY58_07960).
Step 7: O-Phospho-L-homoserine => L-Cystathionine. Reaction R13363. No gene is listed for this step.
Step 8: L-Cystathionine => L-Homocysteine. L-Cystathionine + H2O <=> L-Homocysteine + Ammonia + Pyruvate (R01286, EC 4.4.1.13). Catalysed by cysteine-S-conjugate beta-lyase: MNY58_13285.
Step 9: L-Homocysteine => L-Methionine. 5-Methyltetrahydrofolate + L-Homocysteine <=> Tetrahydrofolate + L-Methionine (R00946, EC 2.1.1.13). Catalysed by methionine synthase / methylenetetrahydrofolate reductase (NADH): MNY58_13290. Alternatively: 5-Methyltetrahydropteroyltri-L-glutamate + L-Homocysteine <=> Tetrahydropteroyltri-L-glutamate + L-Methionine (R04405, EC 2.1.1.14). Catalysed by 5-methyltetrahydropteroyltriglutamate--homocysteine methyltransferase: metE (MNY58_13295).

Shikimate pathway, phosphoenolpyruvate + erythrose-4P => chorismate (module M00022, complete in this genome):
Step 1: Phosphoenolpyruvate + D-Erythrose 4-phosphate => 2-Dehydro-3-deoxy-D-arabino-heptonate 7-phosphate. Phosphoenolpyruvate + D-Erythrose 4-phosphate + H2O <=> 2-Dehydro-3-deoxy-D-arabino-heptonate 7-phosphate + Orthophosphate (R01826, EC 2.5.1.54). Catalysed by 3-deoxy-7-phosphoheptulonate synthase / chorismate mutase: MNY58_05900.
Step 2: 2-Dehydro-3-deoxy-D-arabino-heptonate 7-phosphate => 3-Dehydroquinate. 2-Dehydro-3-deoxy-D-arabino-heptonate 7-phosphate <=> 3-Dehydroquinate + Orthophosphate (R03083, EC 4.2.3.4). Catalysed by 3-dehydroquinate synthase: aroB (MNY58_07175).
Step 3: 3-Dehydroquinate => 3-Dehydroshikimate. 3-Dehydroquinate <=> 3-Dehydroshikimate + H2O (R03084, EC 4.2.1.10). Catalysed by 3-dehydroquinate dehydratase I: aroD (MNY58_10000).
Step 4: 3-Dehydroshikimate => Shikimate. Shikimate + NADP+ <=> 3-Dehydroshikimate + NADPH + H+ (R02413, EC 1.1.1.25). Catalysed by shikimate dehydrogenase: aroE (MNY58_06570).
Step 5: Shikimate => Shikimate 3-phosphate. ATP + Shikimate <=> ADP + Shikimate 3-phosphate (R02412, EC 2.7.1.71). Catalysed by shikimate kinase: MNY58_06840.
Step 6: Shikimate 3-phosphate => 5-O-(1-Carboxyvinyl)-3-phosphoshikimate. Phosphoenolpyruvate + Shikimate 3-phosphate <=> Orthophosphate + 5-O-(1-Carboxyvinyl)-3-phosphoshikimate (R03460, EC 2.5.1.19). Catalysed by 3-phosphoshikimate 1-carboxyvinyltransferase: aroA (MNY58_07180).
Step 7: 5-O-(1-Carboxyvinyl)-3-phosphoshikimate => Chorismate. 5-O-(1-Carboxyvinyl)-3-phosphoshikimate <=> Chorismate + Orthophosphate (R01714, EC 4.2.3.5). Catalysed by chorismate synthase: aroC (MNY58_07170).

Glycolysis, core module involving three-carbon compounds (module M00002, complete in this genome):
Step 1: Glycerone phosphate <=> D-Glyceraldehyde 3-phosphate. D-Glyceraldehyde 3-phosphate <=> Glycerone phosphate (R01015, EC 5.3.1.1). Catalysed by triosephosphate isomerase (TIM): tpiA (MNY58_10510).
Step 2: D-Glyceraldehyde 3-phosphate <=> 3-Phospho-D-glyceroyl phosphate. D-Glyceraldehyde 3-phosphate + Orthophosphate + NAD+ <=> 3-Phospho-D-glyceroyl phosphate + NADH + H+ (R01061, EC 1.2.1.12, 1.2.1.59). Catalysed by glyceraldehyde 3-phosphate dehydrogenase (phosphorylating): gap (MNY58_10520); glyceraldehyde-3-phosphate dehydrogenase (NAD(P)+) (phosphorylating): gap (MNY58_06160). Alternatively: D-Glyceraldehyde 3-phosphate + Orthophosphate + NADP+ <=> 3-Phospho-D-glyceroyl phosphate + NADPH + H+ (R01063, EC 1.2.1.59). Catalysed by glyceraldehyde-3-phosphate dehydrogenase (NAD(P)+) (phosphorylating): gap.
Step 3: 3-Phospho-D-glyceroyl phosphate <=> 3-Phospho-D-glycerate. ATP + 3-Phospho-D-glycerate <=> ADP + 3-Phospho-D-glyceroyl phosphate (R01512, EC 2.7.2.3). Catalysed by phosphoglycerate kinase: MNY58_10515.
Step 4: 3-Phospho-D-glycerate <=> 2-Phospho-D-glycerate. 2-Phospho-D-glycerate <=> 3-Phospho-D-glycerate (R01518, EC 5.4.2.11, 5.4.2.12). Catalysed by 2,3-bisphosphoglycerate-dependent phosphoglycerate mutase: MNY58_02585, MNY58_12845; 2,3-bisphosphoglycerate-independent phosphoglycerate mutase: gpmI (MNY58_10505).
Step 5: 2-Phospho-D-glycerate <=> Phosphoenolpyruvate. 2-Phospho-D-glycerate <=> Phosphoenolpyruvate + H2O (R00658, EC 4.2.1.11). Catalysed by enolase 1/2/3: eno (MNY58_10500).
Step 6: Phosphoenolpyruvate => Pyruvate. ATP + Pyruvate <=> ADP + Phosphoenolpyruvate (R00200, EC 2.7.1.40). Catalysed by pyruvate kinase: pyk (MNY58_06115).

Pentose phosphate pathway, non-oxidative phase, fructose-6P => ribose-5P (module M00007, complete in this genome):
Step 1: D-Fructose 6-phosphate + D-Glyceraldehyde 3-phosphate <=> D-Erythrose 4-phosphate + D-Xylulose 5-phosphate (R01067, EC 2.2.1.1). Catalysed by transketolase: tkt (MNY58_07895).
Step 2: D-Erythrose 4-phosphate + D-Fructose 6-phosphate <=> Sedoheptulose 7-phosphate + D-Glyceraldehyde 3-phosphate. Sedoheptulose 7-phosphate + D-Glyceraldehyde 3-phosphate <=> D-Erythrose 4-phosphate + D-Fructose 6-phosphate (R08575, EC 2.2.1.2). Catalysed by transaldolase: MNY58_05700.
Step 3: Sedoheptulose 7-phosphate + D-Glyceraldehyde 3-phosphate <=> D-Ribose 5-phosphate + D-Xylulose 5-phosphate (R01641, EC 2.2.1.1). Catalysed by transketolase: tkt.
Step 4: D-Xylulose 5-phosphate <=> D-Ribulose 5-phosphate. D-Ribulose 5-phosphate <=> D-Xylulose 5-phosphate (R01529, EC 5.1.3.1). Catalysed by ribulose-phosphate 3-epimerase: rpe (MNY58_08510).
Step 5: D-Ribulose 5-phosphate <=> D-Ribose 5-phosphate. D-Ribose 5-phosphate <=> D-Ribulose 5-phosphate (R01056, EC 5.3.1.6). Catalysed by ribose 5-phosphate isomerase A: MNY58_03085; ribose 5-phosphate isomerase B: rpiB (MNY58_02875).

Formaldehyde assimilation, ribulose monophosphate pathway (module M00345, complete in this genome):
Step 1: D-Ribulose 5-phosphate + Formaldehyde <=> D-arabino-Hex-3-ulose 6-phosphate (R05338, EC 4.1.2.43). Catalysed by 3-hexulose-6-phosphate synthase: hxlA (MNY58_11550).
Step 2: D-arabino-Hex-3-ulose 6-phosphate <=> D-Fructose 6-phosphate (R05339, EC 5.3.1.27). Catalysed by 6-phospho-3-hexuloisomerase: hxlB (MNY58_11545).
Step 3: D-Fructose 6-phosphate <=> D-Fructose 1,6-bisphosphate. ATP + D-Fructose 6-phosphate <=> ADP + D-Fructose 1,6-bisphosphate (R00756, EC 2.7.1.11). Catalysed by 6-phosphofructokinase 1: pfkA (MNY58_06110).
Step 4: D-Fructose 1,6-bisphosphate <=> D-Glyceraldehyde 3-phosphate. D-Fructose 1,6-bisphosphate <=> Glycerone phosphate + D-Glyceraldehyde 3-phosphate (R01068, EC 4.1.2.13). Catalysed by fructose-bisphosphate aldolase, class I: MNY58_01185; fructose-bisphosphate aldolase, class II: MNY58_04070.

Citrate cycle, first carbon oxidation, oxaloacetate => 2-oxoglutarate (module M00010, complete in this genome):
Step 1: Oxaloacetate + Acetyl-CoA => Citrate. Citrate + CoA <=> Acetyl-CoA + H2O + Oxaloacetate (R00351, EC 2.3.3.5). Catalysed by 2-methylcitrate synthase: MNY58_06125.
Step 2: Citrate => Isocitrate. Citrate <=> cis-Aconitate + H2O (R01325, EC 4.2.1.3). Catalysed by aconitate hydratase A / 2-methylisocitrate dehydratase: acnA (MNY58_07835). Then: Isocitrate <=> cis-Aconitate + H2O (R01900, EC 4.2.1.3). Catalysed by aconitate hydratase A / 2-methylisocitrate dehydratase: acnA. Alternatively: Citrate <=> Isocitrate (R01324, EC 4.2.1.3). Catalysed by aconitate hydratase A / 2-methylisocitrate dehydratase: acnA.
Step 3: Isocitrate => 2-Oxoglutarate. Isocitrate + NADP+ <=> Oxalosuccinate + NADPH + H+ (R01899, EC 1.1.1.42). Catalysed by isocitrate dehydrogenase: icd (MNY58_06130). Then: Oxalosuccinate <=> 2-Oxoglutarate + CO2 (R00268, EC 1.1.1.42). Catalysed by isocitrate dehydrogenase: icd. Alternatively: Isocitrate + NADP+ <=> 2-Oxoglutarate + CO2 + NADPH + H+ (R00267, EC 1.1.1.42). Catalysed by isocitrate dehydrogenase: icd.

Arginine biosynthesis, ornithine => arginine (module M00844, complete in this genome):
Step 1: Carbamoyl phosphate + L-Ornithine => L-Citrulline. Carbamoyl phosphate + L-Ornithine <=> Orthophosphate + L-Citrulline (R01398, EC 2.1.3.3). Catalysed by ornithine carbamoyltransferase: argF (MNY58_01315).
Step 2: L-Citrulline + L-Aspartate => N-(L-Arginino)succinate. ATP + L-Citrulline + L-Aspartate <=> AMP + Diphosphate + N-(L-Arginino)succinate (R01954, EC 6.3.4.5). Catalysed by argininosuccinate synthase: MNY58_09705.
Step 3: N-(L-Arginino)succinate => L-Arginine + Fumarate. N-(L-Arginino)succinate <=> Fumarate + L-Arginine (R01086, EC 4.3.2.1). Catalysed by argininosuccinate lyase: argH (MNY58_09710).

Cysteine biosynthesis, serine => cysteine (module M00021, complete in this genome):
Step 1: L-Serine => O-Acetyl-L-serine. L-Serine + Acetyl-CoA <=> O-Acetyl-L-serine + CoA (R00586, EC 2.3.1.30). Catalysed by serine O-acetyltransferase: cysE (MNY58_11985).
Step 2: O-Acetyl-L-serine + Hydrogen sulfide => L-Cysteine. O-Acetyl-L-serine + Hydrogen sulfide <=> L-Cysteine + Acetate (R00897, EC 2.5.1.47). Catalysed by cysteine synthase: cysK (MNY58_12145).

Lysine biosynthesis, acetyl-DAP pathway, aspartate => lysine (module M00525, partly present):
Step 1: L-Aspartate => 4-Phospho-L-aspartate. Reaction R00480 (MNY58_07590), as in step 1 of module M00017.
Step 2: 4-Phospho-L-aspartate => L-Aspartate 4-semialdehyde. Reaction R02291 (MNY58_07585), as in step 2 of module M00017.
Step 3: L-Aspartate 4-semialdehyde => (2S,4S)-4-Hydroxy-2,3,4,5-tetrahydrodipicolinate. L-Aspartate 4-semialdehyde + Pyruvate <=> (2S,4S)-4-Hydroxy-2,3,4,5-tetrahydrodipicolinate + H2O (R10147, EC 4.3.3.7). Catalysed by 4-hydroxy-tetrahydrodipicolinate synthase: dapA (MNY58_07580).
Step 4: (2S,4S)-4-Hydroxy-2,3,4,5-tetrahydrodipicolinate => 2,3,4,5-Tetrahydrodipicolinate. 2,3,4,5-Tetrahydrodipicolinate + NAD+ + H2O <=> (2S,4S)-4-Hydroxy-2,3,4,5-tetrahydrodipicolinate + NADH + H+ (R04198, EC 1.17.1.8). Catalysed by 4-hydroxy-tetrahydrodipicolinate reductase: dapB (MNY58_07575). Alternatively: 2,3,4,5-Tetrahydrodipicolinate + NADP+ + H2O <=> (2S,4S)-4-Hydroxy-2,3,4,5-tetrahydrodipicolinate + NADPH + H+ (R04199, EC 1.17.1.8). Catalysed by 4-hydroxy-tetrahydrodipicolinate reductase: dapB.
Step 5: 2,3,4,5-Tetrahydrodipicolinate => N-Acetyl-L-2-amino-6-oxopimelate. 2,3,4,5-Tetrahydrodipicolinate + Acetyl-CoA + H2O <=> N-Acetyl-L-2-amino-6-oxopimelate + CoA (R04364, EC 2.3.1.89). Catalysed by tetrahydrodipicolinate N-acetyltransferase: dapD (MNY58_07570).
Step 6: N-Acetyl-L-2-amino-6-oxopimelate => N6-Acetyl-LL-2,6-diaminoheptanedioate. N6-Acetyl-LL-2,6-diaminoheptanedioate + 2-Oxoglutarate <=> N-Acetyl-L-2-amino-6-oxopimelate + L-Glutamate (R04467, EC 2.6.1.-). Catalysed by aminotransferase: MNY58_09355.
Step 7: N6-Acetyl-LL-2,6-diaminoheptanedioate => LL-2,6-Diaminoheptanedioate. Reaction R02733. No gene is listed for this step.
Step 8: LL-2,6-Diaminoheptanedioate => meso-2,6-Diaminoheptanedioate. Reaction R02735. No gene is listed for this step.
Step 9: meso-2,6-Diaminoheptanedioate => L-Lysine. meso-2,6-Diaminoheptanedioate <=> L-Lysine + CO2 (R00451, EC 4.1.1.20). Catalysed by diaminopimelate decarboxylase: lysA (MNY58_07555).

Histidine biosynthesis, PRPP => histidine (module M00026, partly present):
Step 1: 5-Phospho-alpha-D-ribose 1-diphosphate => 1-(5-Phospho-D-ribosyl)-ATP. 1-(5-Phospho-D-ribosyl)-ATP + Diphosphate <=> ATP + 5-Phospho-alpha-D-ribose 1-diphosphate (R01071, EC 2.4.2.17). Catalysed by ATP phosphoribosyltransferase: hisG (MNY58_02330).
Step 2: 1-(5-Phospho-D-ribosyl)-ATP => Phosphoribosyl-AMP. 1-(5-Phospho-D-ribosyl)-ATP + H2O <=> Phosphoribosyl-AMP + Diphosphate (R04035, EC 3.6.1.31). Catalysed by phosphoribosyl-AMP cyclohydrolase / phosphoribosyl-ATP pyrophosphohydrolase: hisIE (MNY58_02295).
Step 3: Phosphoribosyl-AMP => 5-(5-Phospho-D-ribosylaminoformimino)-1-(5-phosphoribosyl)-imidazole-4-carboxamide. Phosphoribosyl-AMP + H2O <=> 5-(5-Phospho-D-ribosylaminoformimino)-1-(5-phosphoribosyl)-imidazole-4-carboxamide (R04037, EC 3.5.4.19). Catalysed by phosphoribosyl-AMP cyclohydrolase / phosphoribosyl-ATP pyrophosphohydrolase: hisIE.
Step 4: 5-(5-Phospho-D-ribosylaminoformimino)-1-(5-phosphoribosyl)-imidazole-4-carboxamide <=> N-(5'-Phospho-D-1'-ribulosylformimino)-5-amino-1-(5''-phospho-D-ribosyl)-4-imidazolecarboxamide (R04640, EC 5.3.1.16). Catalysed by phosphoribosylformimino-5-aminoimidazole carboxamide ribotide isomerase: hisA (MNY58_02305).
Step 5: N-(5'-Phospho-D-1'-ribulosylformimino)-5-amino-1-(5''-phospho-D-ribosyl)-4-imidazolecarboxamide => D-erythro-1-(Imidazol-4-yl)glycerol 3-phosphate. N-(5'-Phospho-D-1'-ribulosylformimino)-5-amino-1-(5''-phospho-D-ribosyl)-4-imidazolecarboxamide + L-Glutamine <=> D-erythro-1-(Imidazol-4-yl)glycerol 3-phosphate + 1-(5'-Phosphoribosyl)-5-amino-4-imidazolecarboxamide + L-Glutamate (R04558, EC 4.3.2.10). Catalysed by imidazole glycerol-phosphate synthase subunit HisF: hisF (MNY58_02300); imidazole glycerol-phosphate synthase subunit HisH: hisH (MNY58_02310).
Step 6: D-erythro-1-(Imidazol-4-yl)glycerol 3-phosphate => 3-(Imidazol-4-yl)-2-oxopropyl phosphate. D-erythro-1-(Imidazol-4-yl)glycerol 3-phosphate <=> 3-(Imidazol-4-yl)-2-oxopropyl phosphate + H2O (R03457, EC 4.2.1.19). Catalysed by imidazoleglycerol-phosphate dehydratase: hisB (MNY58_02315).
Step 7: 3-(Imidazol-4-yl)-2-oxopropyl phosphate => L-Histidinol phosphate. L-Histidinol phosphate + 2-Oxoglutarate <=> 3-(Imidazol-4-yl)-2-oxopropyl phosphate + L-Glutamate (R03243, EC 2.6.1.9). Catalysed by histidinol-phosphate aminotransferase: MNY58_02320, hisC (MNY58_10800).
Step 8: L-Histidinol phosphate => L-Histidinol. Reaction R03013. No gene is listed for this step.
Step 9: L-Histidinol => L-Histidinal. L-Histidinol + NAD+ <=> L-Histidinal + NADH + H+ (R03012, EC 1.1.1.23). Catalysed by histidinol dehydrogenase: hisD (MNY58_02325).
Step 10: L-Histidinal => L-Histidine. L-Histidinal + H2O + NAD+ <=> L-Histidine + NADH + H+ (R01163, EC 1.1.1.23). Catalysed by histidinol dehydrogenase: hisD.

Tryptophan biosynthesis, chorismate => tryptophan (module M00023, partly present):
Step 1: Chorismate => Anthranilate. Chorismate + Ammonia <=> Anthranilate + Pyruvate + H2O (R00985, EC 4.1.3.27). Catalysed by anthranilate synthase component II: MNY58_07695. Alternatively: Chorismate + L-Glutamine <=> Anthranilate + Pyruvate + L-Glutamate (R00986, EC 4.1.3.27). Catalysed by anthranilate synthase component II: MNY58_07695.
Step 2: Anthranilate => N-(5-Phospho-D-ribosyl)anthranilate. N-(5-Phospho-D-ribosyl)anthranilate + Diphosphate <=> Anthranilate + 5-Phospho-alpha-D-ribose 1-diphosphate (R01073, EC 2.4.2.18). Catalysed by anthranilate phosphoribosyltransferase: trpD (MNY58_07690).
Step 3: N-(5-Phospho-D-ribosyl)anthranilate <=> 1-(2-Carboxyphenylamino)-1-deoxy-D-ribulose 5-phosphate (R03509, EC 5.3.1.24). Catalysed by phosphoribosylanthranilate isomerase: MNY58_07680.
Step 4: 1-(2-Carboxyphenylamino)-1-deoxy-D-ribulose 5-phosphate => Indoleglycerol phosphate. 1-(2-Carboxyphenylamino)-1-deoxy-D-ribulose 5-phosphate <=> Indoleglycerol phosphate + CO2 + H2O (R03508, EC 4.1.1.48). Catalysed by indole-3-glycerol phosphate synthase: trpC (MNY58_07685).
Step 5: Indoleglycerol phosphate => L-Tryptophan. L-Serine + Indoleglycerol phosphate <=> L-Tryptophan + D-Glyceraldehyde 3-phosphate + H2O (R02722, EC 4.2.1.20). Catalysed by tryptophan synthase alpha chain: trpA (MNY58_07670); tryptophan synthase beta chain: trpB (MNY58_07675).

Cysteine biosynthesis, methionine => cysteine (module M00609, partly present):
Step 1: L-Methionine => S-Adenosyl-L-methionine. Orthophosphate + Diphosphate + S-Adenosyl-L-methionine <=> ATP + L-Methionine + H2O (R00177, EC 2.5.1.6). Catalysed by S-adenosylmethionine synthetase: metK (MNY58_05670).
Step 2: S-Adenosyl-L-methionine => S-Adenosyl-L-homocysteine. Reaction R10404. No gene is listed for this step.
Step 3: S-Adenosyl-L-homocysteine => S-Ribosyl-L-homocysteine. S-Adenosyl-L-homocysteine + H2O <=> S-Ribosyl-L-homocysteine + Adenine (R00194, EC 3.2.2.9). Catalysed by adenosylhomocysteine nucleosidase: MNY58_06555.
Step 4: S-Ribosyl-L-homocysteine => L-Homocysteine. S-Ribosyl-L-homocysteine <=> (S)-4,5-Dihydroxypentane-2,3-dione + L-Homocysteine (R01291, EC 4.4.1.21). Catalysed by S-ribosylhomocysteine lyase: MNY58_04030.
Step 5: L-Homocysteine => L-Cystathionine. O-Acetyl-L-serine + L-Homocysteine <=> L-Cystathionine + Acetate (R10305, EC 2.5.1.134). Catalysed by cystathionine beta-synthase (O-acetyl-L-serine): MNY58_01475.
Step 6: L-Cystathionine => L-Cysteine. L-Cystathionine + H2O <=> L-Cysteine + Ammonia + 2-Oxobutanoate (R01001, EC 4.4.1.1). Catalysed by cystathionine gamma-lyase / homocysteine desulfhydrase: MNY58_01480.

Ornithine biosynthesis, glutamate => ornithine (module M00028, partly present):
Step 1: L-Glutamate => N-Acetyl-L-glutamate. Acetyl-CoA + L-Glutamate <=> CoA + N-Acetyl-L-glutamate (R00259, EC 2.3.1.1). Catalysed by glutamate N-acetyltransferase / amino-acid N-acetyltransferase: argJ (MNY58_01265).
Step 2: N-Acetyl-L-glutamate => N-Acetyl-L-glutamate 5-phosphate. ATP + N-Acetyl-L-glutamate <=> ADP + N-Acetyl-L-glutamate 5-phosphate (R02649, EC 2.7.2.8). Catalysed by acetylglutamate kinase: argB (MNY58_01270).
Step 3: N-Acetyl-L-glutamate 5-phosphate => N-Acetyl-L-glutamate 5-semialdehyde. N-Acetyl-L-glutamate 5-semialdehyde + Orthophosphate + NADP+ <=> N-Acetyl-L-glutamate 5-phosphate + NADPH + H+ (R03443, EC 1.2.1.38). Catalysed by N-acetyl-gamma-glutamyl-phosphate reductase: argC (MNY58_01260).
Step 4: N-Acetyl-L-glutamate 5-semialdehyde => N-Acetylornithine. Reaction R02283. No gene is listed for this step.
Step 5: N-Acetylornithine => L-Ornithine. N-Acetylornithine + L-Glutamate <=> L-Ornithine + N-Acetyl-L-glutamate (R02282, EC 2.3.1.35). Catalysed by glutamate N-acetyltransferase / amino-acid N-acetyltransferase: argJ.

Phenylalanine biosynthesis, chorismate => phenylpyruvate => phenylalanine (module M00024, partly present):
Step 1: Chorismate <=> Prephenate (R01715, EC 5.4.99.5). Catalysed by chorismate mutase: MNY58_06345; 3-deoxy-7-phosphoheptulonate synthase / chorismate mutase: MNY58_05900.
Step 2: Prephenate => Phenylpyruvate. Prephenate <=> Phenylpyruvate + H2O + CO2 (R01373, EC 4.2.1.51). Catalysed by prephenate dehydratase: MNY58_04655.
Step 3: Phenylpyruvate => L-Phenylalanine. L-Phenylalanine + 2-Oxoglutarate <=> Phenylpyruvate + L-Glutamate (R00694, EC 2.6.1.9). Catalysed by histidinol-phosphate aminotransferase: MNY58_02320, hisC.

Tyrosine biosynthesis, chorismate => HPP => tyrosine (module M00025, partly present):
Step 1: Chorismate => Prephenate. Reaction R01715 (MNY58_06345, MNY58_05900), as in step 1 of module M00024.
Step 2: Prephenate => 3-(4-Hydroxyphenyl)pyruvate. Prephenate + NAD+ <=> 3-(4-Hydroxyphenyl)pyruvate + CO2 + NADH + H+ (R01728, EC 1.3.1.12). Catalysed by prephenate dehydrogenase: MNY58_07720.
Step 3: 3-(4-Hydroxyphenyl)pyruvate => L-Tyrosine. L-Tyrosine + 2-Oxoglutarate <=> 3-(4-Hydroxyphenyl)pyruvate + L-Glutamate (R00734, EC 2.6.1.9). Catalysed by histidinol-phosphate aminotransferase: MNY58_02320, hisC.

Isoleucine biosynthesis, pyruvate => 2-oxobutanoate (module M00535, partly present):
Step 1: Pyruvate => (R)-2-Methylmalate. Reaction R07399. No gene is listed for this step.
Step 2: (R)-2-Methylmalate => 2-Methylmaleate. (R)-2-Methylmalate <=> 2-Methylmaleate + H2O (R03896, EC 4.2.1.35). Catalysed by 3-isopropylmalate/(R)-2-methylmalate dehydratase large subunit: leuC (MNY58_04390); 3-isopropylmalate/(R)-2-methylmalate dehydratase small subunit: leuD (MNY58_04385).
Step 3: 2-Methylmaleate => D-erythro-3-Methylmalate. 2-Methylmaleate + H2O <=> D-erythro-3-Methylmalate (R03898, EC 4.2.1.35). Catalysed by 3-isopropylmalate/(R)-2-methylmalate dehydratase large subunit: leuC; 3-isopropylmalate/(R)-2-methylmalate dehydratase small subunit: leuD.
Step 4: D-erythro-3-Methylmalate => 2-Oxobutanoate. 2-Oxobutanoate + CO2 + NADH + H+ <=> D-erythro-3-Methylmalate + NAD+ (R00994, EC 1.1.1.85). Catalysed by 3-isopropylmalate dehydrogenase: leuB (MNY58_04395).

Further reactions:
* N-Succinyl-LL-2,6-diaminoheptanedioate => LL-2,6-Diaminoheptanedioate. N-Succinyl-LL-2,6-diaminoheptanedioate + H2O <=> Succinate + LL-2,6-Diaminoheptanedioate (R02734, EC 3.5.1.18). Catalysed by succinyl-diaminopimelate desuccinylase: MNY58_01275, MNY58_01905, MNY58_02015, pepV (MNY58_05830).
* L-Threonine => 2-Oxobutanoate. L-Threonine <=> 2-Oxobutanoate + Ammonia (R00996, EC 4.3.1.19). Catalysed by threonine dehydratase: ilvA (MNY58_04380).
* L-Arginine => L-Ornithine + Urea. L-Arginine + H2O <=> L-Ornithine + Urea (R00551, EC 3.5.3.1). Catalysed by arginase: rocF (MNY58_03875).
* O-Phospho-L-homoserine => L-Threonine. O-Phospho-L-homoserine + H2O <=> L-Threonine + Orthophosphate (R01466, EC 4.2.3.1). Catalysed by threonine synthase: thrC (MNY58_07965).
* (S)-1-Pyrroline-5-carboxylate => L-Proline. L-Proline + NADP+ <=> (S)-1-Pyrroline-5-carboxylate + NADPH + H+ (R01251, EC 1.5.1.2). Catalysed by pyrroline-5-carboxylate reductase: proC (MNY58_07030).
* 3-Phospho-D-glycerate <=> 3-Phosphonooxypyruvate. 3-Phospho-D-glycerate + NAD+ <=> 3-Phosphonooxypyruvate + NADH + H+ (R01513, EC 1.1.1.95). Catalysed by D-3-phosphoglycerate dehydrogenase / 2-oxoglutarate reductase: serA (MNY58_05965).
* L-Arogenate => L-Phenylalanine. L-Arogenate <=> L-Phenylalanine + H2O + CO2 (R00691, EC 4.2.1.51). Catalysed by prephenate dehydratase: MNY58_04655.
* D-Ribose 5-phosphate => 5-Phospho-alpha-D-ribose 1-diphosphate. ATP + D-Ribose 5-phosphate <=> AMP + 5-Phospho-alpha-D-ribose 1-diphosphate (R01049, EC 2.7.6.1). Catalysed by ribose-phosphate pyrophosphokinase: MNY58_12210.
* Pyruvate => Oxaloacetate. ATP + Pyruvate + HCO3- <=> ADP + Orthophosphate + Oxaloacetate (R00344, EC 6.4.1.1). Catalysed by pyruvate carboxylase: MNY58_09015.
* 3-Methyl-2-oxobutanoic acid => alpha-Isopropylmalate. alpha-Isopropylmalate + CoA <=> Acetyl-CoA + 3-Methyl-2-oxobutanoic acid + H2O (R01213, EC 2.3.3.13). Catalysed by 2-isopropylmalate synthase: MNY58_04400.
* alpha-Isopropylmalate => (2R,3S)-3-Isopropylmalate. (2R,3S)-3-Isopropylmalate <=> alpha-Isopropylmalate (R10170, EC 4.2.1.33). Catalysed by 3-isopropylmalate/(R)-2-methylmalate dehydratase large subunit: leuC; 3-isopropylmalate/(R)-2-methylmalate dehydratase small subunit: leuD.
* (2R,3S)-3-Isopropylmalate => 4-Methyl-2-oxopentanoate. (2R,3S)-3-Isopropylmalate + NAD+ <=> 4-Methyl-2-oxopentanoate + CO2 + NADH + H+ (R10052, EC 1.1.1.85). Catalysed by 3-isopropylmalate dehydrogenase: leuB.
* L-Glutamate => L-Glutamine. ATP + L-Glutamate + Ammonia <=> ADP + Orthophosphate + L-Glutamine (R00253, EC 6.3.1.2). Catalysed by glutamine synthetase: glnA (MNY58_08010).
* L-Glutamine => L-Glutamate. 2 L-Glutamate + NADP+ <=> L-Glutamine + 2-Oxoglutarate + NADPH + H+ (R00114, EC 1.4.1.13). Catalysed by glutamate synthase (NADPH) large chain: gltB (MNY58_12375); glutamate synthase (NADPH) small chain: MNY58_12370.
* Glycine <=> L-Serine. 5,10-Methylenetetrahydrofolate + Glycine + H2O <=> Tetrahydrofolate + L-Serine (R00945, EC 2.1.2.1). Catalysed by glycine hydroxymethyltransferase: MNY58_04130.
* L-Serine => Pyruvate. L-Serine <=> Pyruvate + Ammonia (R00220, EC 4.3.1.17, 4.3.1.19). Catalysed by L-serine dehydratase: sdaAA (MNY58_08480), sdaAB (MNY58_08485), sdaAA (MNY58_12790), MNY58_12795; threonine dehydratase: ilvA.
* (S)-1-Pyrroline-5-carboxylate => L-Proline. L-Proline + NAD+ <=> (S)-1-Pyrroline-5-carboxylate + NADH + H+ (R01248, EC 1.5.1.2). Catalysed by pyrroline-5-carboxylate reductase: proC.
* O-Phospho-L-serine => L-Cysteine. O-Phospho-L-serine + Hydrogen sulfide <=> L-Cysteine + Orthophosphate (R07274, EC 2.5.1.47). Catalysed by cysteine synthase: cysK.
* L-Histidinol => L-Histidine. L-Histidinol + 2 NAD+ + H2O <=> L-Histidine + 2 NADH + 2 H+ (R01158, EC 1.1.1.23). Catalysed by histidinol dehydrogenase: hisD.
* L-Leucine <=> 4-Methyl-2-oxopentanoate. L-Leucine + 2-Oxoglutarate <=> 4-Methyl-2-oxopentanoate + L-Glutamate (R01090, EC 2.6.1.42). Catalysed by branched-chain amino acid aminotransferase: MNY58_11630.

Modules complete in this genome:
* Valine/isoleucine biosynthesis, pyruvate => valine / 2-oxobutanoate => isoleucine (M00019)
* Cysteine biosynthesis, serine => cysteine (M00021)
* Shikimate pathway, phosphoenolpyruvate + erythrose-4P => chorismate (M00022)
* Formaldehyde assimilation, ribulose monophosphate pathway (M00345)
* Citrate cycle, first carbon oxidation, oxaloacetate => 2-oxoglutarate (M00010)
* Glycolysis, core module involving three-carbon compounds (M00002)
* PRPP biosynthesis, ribose-5P => PRPP (M00005)
* Pentose phosphate pathway, non-oxidative phase, fructose-6P => ribose-5P (M00007)
* Methionine biosynthesis, aspartate => homoserine => methionine (M00017)
* Threonine biosynthesis, aspartate => homoserine => threonine (M00018)
* Isoleucine biosynthesis, threonine => 2-oxobutanoate => isoleucine (M00570)
* Pentose phosphate pathway, archaea, fructose-6P => ribose-5P (M00580)
* Leucine biosynthesis, 2-oxoisovalerate => 2-oxoisocaproate (M00432)
* Arginine biosynthesis, ornithine => arginine (M00844)
